A KEGG organism pathway
Organism: Cronobacter sakazakii ATCC BAA-894 (Prokaryotes > Bacteria > Enterobacteria > Cronobacter)
Projected from a reference pathway through KEGG orthologs, so not all of it need apply to this organism.

## Reaction sequence 1 (genes listed for only part of it)
1) D-Erythrose 4-phosphate <=> 4-Phospho-D-erythronate. D-Erythrose 4-phosphate + NAD+ + H2O <=> 4-Phospho-D-erythronate + NADH + H+ (R01825, EC 1.2.1.72). Catalysed by D-erythrose 4-phosphate dehydrogenase: ESA_00408.
2) 4-Phospho-D-erythronate <=> 2-Oxo-3-hydroxy-4-phosphobutanoate. 4-Phospho-D-erythronate + NAD+ <=> 2-Oxo-3-hydroxy-4-phosphobutanoate + NADH + H+ (R04210, EC 1.1.1.290). Catalysed by erythronate-4-phosphate dehydrogenase: ESA_00896.
3) 2-Oxo-3-hydroxy-4-phosphobutanoate <=> O-Phospho-4-hydroxy-L-threonine. O-Phospho-4-hydroxy-L-threonine + 2-Oxoglutarate <=> 2-Oxo-3-hydroxy-4-phosphobutanoate + L-Glutamate (R05085, EC 2.6.1.52). Catalysed by phosphoserine aminotransferase: ESA_02437.
4) O-Phospho-4-hydroxy-L-threonine => 2-Amino-3-oxo-4-phosphonooxybutyrate. Reaction R05681. No gene is listed for this step.
5) 2-Amino-3-oxo-4-phosphonooxybutyrate => 3-Amino-2-oxopropyl phosphate. Reaction R07406. No gene is listed for this step.
6) 3-Amino-2-oxopropyl phosphate => Pyridoxine phosphate. 3-Amino-2-oxopropyl phosphate + 1-Deoxy-D-xylulose 5-phosphate <=> Pyridoxine phosphate + Orthophosphate + 2 H2O (R05838, EC 2.6.99.2). Catalysed by pyridoxine 5-phosphate synthase: ESA_00695.
7) Pyridoxine phosphate => Pyridoxal phosphate. Pyridoxine phosphate + Oxygen <=> Hydrogen peroxide + Pyridoxal phosphate (R00278, EC 1.4.3.5). Catalysed by pyridoxamine 5'-phosphate oxidase: ESA_01997.

## Further reactions
- O-Phospho-4-hydroxy-L-threonine => 4-Hydroxy-L-threonine. O-Phospho-4-hydroxy-L-threonine + H2O <=> 4-Hydroxy-L-threonine + Orthophosphate (R05086, EC 4.2.3.1). Catalysed by threonine synthase: ESA_03333.
- Pyridoxine <=> Pyridoxal. Pyridoxine + NADP+ <=> Pyridoxal + NADPH + H+ (R01708, EC 1.1.1.65). Catalysed by pyridoxine 4-dehydrogenase: ESA_04149.
- Pyridoxal => Pyridoxal phosphate. ATP + Pyridoxal <=> ADP + Pyridoxal phosphate (R00174, EC 2.7.1.35). Catalysed by pyridoxine kinase: ESA_01995.
- Pyridoxine <=> Pyridoxal. Pyridoxine + Oxygen <=> Pyridoxal + Hydrogen peroxide (R01711, EC 1.4.3.5). Catalysed by pyridoxamine 5'-phosphate oxidase: ESA_01997.
- Pyridoxine => Pyridoxine phosphate. ATP + Pyridoxine <=> ADP + Pyridoxine phosphate (R01909, EC 2.7.1.35). Catalysed by pyridoxine kinase: ESA_01995.
- Pyridoxamine phosphate => Pyridoxal phosphate. Pyridoxamine phosphate + H2O + Oxygen <=> Pyridoxal phosphate + Ammonia + Hydrogen peroxide (R00277, EC 1.4.3.5). Catalysed by pyridoxamine 5'-phosphate oxidase: ESA_01997.
- Pyridoxamine <=> Pyridoxal. Pyridoxamine + H2O + Oxygen <=> Pyridoxal + Ammonia + Hydrogen peroxide (R01710, EC 1.4.3.5). Catalysed by pyridoxamine 5'-phosphate oxidase: ESA_01997.
- Pyridoxamine => Pyridoxamine phosphate. ATP + Pyridoxamine <=> ADP + Pyridoxamine phosphate (R02493, EC 2.7.1.35). Catalysed by pyridoxine kinase: ESA_01995.

This pathway is Vitamin B6 metabolism - Cronobacter sakazakii ATCC BAA-894.
KEGG pathway esa00750
Class: Metabolism > Metabolism of cofactors and vitamins
